KBase model GCF_000444995.1: Fatty Acid Degradation
Organism: Paracoccus aminophilus JCM 7686
7 reactions and 17 genes.
The model file names no subsystems; reactions are grouped by the subsystem or pathway that their identifiers have in BiGG, VMH, KEGG or MetaCyc, so a group may be only a fragment of its pathway.

reaction | equation | compartment | EC | gene rule | PMID
rxn01451_c0: (S)-3-Hydroxybutanoyl-CoA:NAD+ oxidoreductase | NAD + (S)-3-Hydroxybutyryl-CoA <=> NADH + H+ + Acetoacetyl-CoA | cytosol | 1.1.1.211, 1.1.1.35 | JCM7686_RS21805 and JCM7686_RS18835 and JCM7686_RS02925 and JCM7686_RS05570 and JCM7686_RS20910 | -
rxn00178_c0: Acetyl-CoA:acetyl-CoA C-acetyltransferase | 2 Acetyl-CoA <=> CoA + Acetoacetyl-CoA | cytosol | 2.3.1.9 | (JCM7686_RS01330 and JCM7686_RS02930 and JCM7686_RS20915) or (JCM7686_RS02930 and JCM7686_RS05665 and JCM7686_RS20210 and JCM7686_RS01330 and JCM7686_RS20915) | -
rxn10011_c0: acyl-CoA dehydrogenase (octanoyl-CoA) | NADH + H+ + (2E)-Octenoyl-CoA => NAD + Octanoyl-CoA | cytosol | - | JCM7686_RS21670 | -
rxn10014_c0: acyl-CoA dehydrogenase (tetradecanoyl-CoA) | NADH + H+ + (2E)-Tetradecenoyl-CoA => NAD + Myristoyl-CoA | cytosol | - | JCM7686_RS21670 | -
rxn02345_c0: (S)-3-Hydroxybutanoyl-CoA 3-epimerase | (S)-3-Hydroxybutyryl-CoA <=> (R)-3-Hydroxybutanoyl-CoA | cytosol | 5.1.2.3 | JCM7686_RS02925 and JCM7686_RS05570 | -
rxn02167_c0: (S)-3-Hydroxybutanoyl-CoA hydro-lyase | (S)-3-Hydroxybutyryl-CoA <=> H2O + Crotonyl-CoA | cytosol | 4.2.1.-, 4.2.1.17, 4.2.1.55 | JCM7686_RS21805 and JCM7686_RS13775 and JCM7686_RS03115 and JCM7686_RS05605 and JCM7686_RS05570 and JCM7686_RS13780 and JCM7686_RS10555 | -
rxn00872_c0: Butanoyl-CoA:oxygen 2-oxidoreductase | Crotonyl-CoA + FADH2 => FAD + H+ + Butyryl-CoA | cytosol | 1.3.3.6, 1.3.8.1, 1.3.99.- | JCM7686_RS11895 | -

Genes: JCM7686_RS21805, JCM7686_RS18835, JCM7686_RS02925, JCM7686_RS05570, JCM7686_RS20910, JCM7686_RS01330, JCM7686_RS02930, JCM7686_RS20915, JCM7686_RS05665, JCM7686_RS20210, JCM7686_RS21670, JCM7686_RS11895, JCM7686_RS13775, JCM7686_RS03115, JCM7686_RS05605, JCM7686_RS13780, JCM7686_RS10555